Lactobacillus plantarum strain NL42 (Tjmoutinho/Lactobacillus): Lysine biosynthesis
Organism: Lactiplantibacillus plantarum
7 reactions and 4 genes.
The model file names no subsystems; reactions are grouped by the subsystem or pathway that their identifiers have in BiGG, VMH, KEGG or MetaCyc, so a group may be only a fragment of its pathway.

1. N6-Acetyl-LL-2,6-diaminoheptanedioate amidohydrolase (rxn01972_c), EC 3.5.1.47
   H2O + N-acetyl-LL-2,6-diaminopimelate <=> Acetate + LL-2,6-Diaminopimelate  (cytosol)
   Genes: 1590_._146_._peg_._1954

2. LL-2,6-Diaminoheptanedioate 2-epimerase (rxn01974_c), EC 5.1.1.7
   LL-2,6-Diaminopimelate <=> meso-2,6-Diaminopimelate  (cytosol)
   Genes: 1590_._146_._peg_._1875

3. meso-2,6-diaminoheptanedioate carboxy-lyase (L-lysine-forming) (rxn00313_c), EC 4.1.1.20
   H+ + meso-2,6-Diaminopimelate <=> CO2 + L-Lysine  (cytosol)
   Genes: 1590_._146_._peg_._1438

4. UDP-N-acetylmuramoyl-L-alanyl-D-glutamate:(L)-meso-2,6-diaminoheptanedioate gamma-ligase (ADP-forming) (rxn02011_c), EC 6.3.2.13
   ATP + meso-2,6-Diaminopimelate + UDP-N-acetylmuramoyl-L-alanyl-D-glutamate => ADP + Phosphate + H+ + UDP-N-acetylmuramoyl-L-alanyl-D-gamma-glutamyl-meso-2-6-diaminopimelate  (cytosol)

5. UDP-N-acetylmuramoyl-L-alanyl-D-glutamyl-meso-2,6-diaminoheptanedioate:D-alanyl-D-alanine ligase(ADP-forming) (rxn03164_c), EC 6.3.2.10, 6.3.2.15
   ATP + Ala-Ala + UDP-N-acetylmuramoyl-L-alanyl-D-gamma-glutamyl-meso-2-6-diaminopimelate => ADP + Phosphate + H+ + UDP-N-acetylmuramoyl-L-alanyl-D-glutamyl-6-carboxy-L-lysyl-D-alanyl- D-alanine  (cytosol)

6. rxn03012 (rxn03012_c), EC 3.5.99.-
   L-2-Amino-6-oxopimelate => H2O + H+ + tetrahydrodipicolinate  (cytosol)

7. Acetyl-CoA:L-2,3,4,5-tetrahydrodipicolinate N2-acetyltransferase (rxn03030_c), EC 2.3.1.89
   H2O + Acetyl-CoA + tetrahydrodipicolinate <=> CoA + L-2-Acetamido-6-oxopimelate  (cytosol)
   Genes: 1590_._146_._peg_._1955

Genes: 1590_._146_._peg_._1955, 1590_._146_._peg_._1875, 1590_._146_._peg_._1954, 1590_._146_._peg_._1438